# Metabolic pathways - Micromonospora sp. L5 (part 4 of 8)
KEGG pathway mil01100
Organism: Micromonospora sp. L5 (Prokaryotes > Bacteria > Actinomycetota > Micromonospora)
Derived from the reference map by orthology, which does not show that the pathway is active here.

[Shikimate pathway, phosphoenolpyruvate + erythrose-4P => chorismate (module M00022, partly present)]
2) 2-Dehydro-3-deoxy-D-arabino-heptonate 7-phosphate <=> 3-Dehydroquinate. 2-Dehydro-3-deoxy-D-arabino-heptonate 7-phosphate <=> 3-Dehydroquinate + Orthophosphate (R03083, EC 4.2.3.4). Catalysed by 3-dehydroquinate synthase: ML5_2438.
3) 3-Dehydroquinate <=> 3-Dehydroshikimate. 3-Dehydroquinate <=> 3-Dehydroshikimate + H2O (R03084, EC 4.2.1.10). Catalysed by 3-dehydroquinate dehydratase II: ML5_2439.
4) 3-Dehydroshikimate <=> Shikimate. Reaction R02413. No gene is listed for this step.
5) Shikimate <=> Shikimate 3-phosphate. ATP + Shikimate <=> ADP + Shikimate 3-phosphate (R02412, EC 2.7.1.71). Catalysed by shikimate kinase: ML5_2435.
6) Shikimate 3-phosphate <=> 5-O-(1-Carboxyvinyl)-3-phosphoshikimate. Phosphoenolpyruvate + Shikimate 3-phosphate <=> Orthophosphate + 5-O-(1-Carboxyvinyl)-3-phosphoshikimate (R03460, EC 2.5.1.19). Catalysed by 3-phosphoshikimate 1-carboxyvinyltransferase: ML5_3033.
7) 5-O-(1-Carboxyvinyl)-3-phosphoshikimate <=> Chorismate. 5-O-(1-Carboxyvinyl)-3-phosphoshikimate <=> Chorismate + Orthophosphate (R01714, EC 4.2.3.5). Catalysed by chorismate synthase: ML5_2434.

[De novo pyrimidine biosynthesis, glutamine (+ PRPP) => UMP (module M00051, partly present)]
1) L-Glutamine <=> Carbamoyl phosphate. Reaction R00575 (ML5_2447, ML5_2446), as in step 2 of module M00978.
2) Carbamoyl phosphate <=> N-Carbamoyl-L-aspartate. Carbamoyl phosphate + L-Aspartate <=> Orthophosphate + N-Carbamoyl-L-aspartate (R01397, EC 2.1.3.2). Catalysed by aspartate carbamoyltransferase catalytic subunit: ML5_2444.
3) N-Carbamoyl-L-aspartate <=> (S)-Dihydroorotate. (S)-Dihydroorotate + H2O <=> N-Carbamoyl-L-aspartate (R01993, EC 3.5.2.3). Catalysed by dihydroorotase: ML5_2445.
4) (S)-Dihydroorotate <=> Orotate. (S)-Dihydroorotate + Quinone <=> Orotate + Hydroquinone (R01868, EC 1.3.5.2). Catalysed by dihydroorotate dehydrogenase: ML5_2449.
5) Orotate + 5-Phospho-alpha-D-ribose 1-diphosphate <=> Orotidine 5'-phosphate. Orotidine 5'-phosphate + Diphosphate <=> Orotate + 5-Phospho-alpha-D-ribose 1-diphosphate (R01870, EC 2.4.2.10). Catalysed by orotate phosphoribosyltransferase: ML5_0161.
6) Orotidine 5'-phosphate <=> UMP. Orotidine 5'-phosphate <=> UMP + CO2 (R00965, EC 4.1.1.23). Catalysed by orotidine-5'-phosphate decarboxylase: ML5_2451.

[Tryptophan metabolism, tryptophan => kynurenine => 2-aminomuconate (module M00038, partly present)]
1) L-Tryptophan <=> L-Formylkynurenine. Reaction R00678 (ML5_3351, ML5_4182, ML5_4271), as in step 1 of module M00912.
2) L-Formylkynurenine <=> L-Kynurenine. Reaction R01959. No gene is listed for this step.
3) L-Kynurenine <=> 3-Hydroxy-L-kynurenine. Reaction R01960 (ML5_3353), as in step 3 of module M00912.
4) 3-Hydroxy-L-kynurenine <=> 3-Hydroxyanthranilate. Reaction R02668 (ML5_3352), as in step 4 of module M00912.
5) 3-Hydroxyanthranilate <=> 2-Amino-3-carboxymuconate semialdehyde. Reaction R02665 (ML5_3360), as in step 5 of module M00912.
6) 2-Amino-3-carboxymuconate semialdehyde <=> 2-Aminomuconate semialdehyde. 2-Amino-3-carboxymuconate semialdehyde <=> 2-Aminomuconate semialdehyde + CO2 (R04323, EC 4.1.1.45). Catalysed by aminocarboxymuconate-semialdehyde decarboxylase: ML5_3361.
7) 2-Aminomuconate semialdehyde <=> 2-Aminomuconate. 2-Aminomuconate semialdehyde + NAD+ + H2O <=> 2-Aminomuconate + H+ + NADH (R03889, EC 1.2.1.32). Catalysed by aminomuconate-semialdehyde/2-hydroxymuconate-6-semialdehyde dehydrogenase: ML5_3354.

[F420 biosynthesis, archaea (module M00378, partly present)]
1) 5-Amino-6-(1-D-ribitylamino)uracil <=> 5-Amino-5-(4-hydroxybenzyl)-6-(D-ribitylimino)-5,6-dihydrouracil. 5-Amino-6-(1-D-ribitylamino)uracil + L-Tyrosine + S-Adenosyl-L-methionine <=> 5-Amino-5-(4-hydroxybenzyl)-6-(D-ribitylimino)-5,6-dihydrouracil + Iminoglycine + L-Methionine + 5'-Deoxyadenosine (R12161, EC 2.5.1.147). Catalysed by FO synthase: ML5_1202.
2) 5-Amino-5-(4-hydroxybenzyl)-6-(D-ribitylimino)-5,6-dihydrouracil <=> 7,8-Didemethyl-8-hydroxy-5-deazariboflavin. 5-Amino-5-(4-hydroxybenzyl)-6-(D-ribitylimino)-5,6-dihydrouracil + S-Adenosyl-L-methionine <=> 7,8-Didemethyl-8-hydroxy-5-deazariboflavin + Ammonia + L-Methionine + 5'-Deoxyadenosine (R12162, EC 4.3.1.32). Catalysed by FO synthase: ML5_1202.
3) New starting compound: (2S)-2-Phospholactate <=> (2S)-Lactyl-2-diphospho-5'-guanosine. (2S)-2-Phospholactate + GTP <=> (2S)-Lactyl-2-diphospho-5'-guanosine + Diphosphate (R09397, EC 2.7.7.68). Catalysed by 2-phospho-L-lactate/phosphoenolpyruvate guanylyltransferase: ML5_1581.
4) (2S)-Lactyl-2-diphospho-5'-guanosine + 7,8-Didemethyl-8-hydroxy-5-deazariboflavin <=> Coenzyme F420-0. 7,8-Didemethyl-8-hydroxy-5-deazariboflavin + (2S)-Lactyl-2-diphospho-5'-guanosine <=> Coenzyme F420-0 + GMP (R09398, EC 2.7.8.28). Catalysed by LPPG:FO 2-phospho-L-lactate transferase: ML5_1200.
5) Coenzyme F420-0 <=> Coenzyme F420-1. Coenzyme F420-0 + GTP + L-Glutamate <=> Coenzyme F420-1 + GDP + Orthophosphate (R09399, EC 6.3.2.31). Catalysed by coenzyme F420-0:L-glutamate ligase / coenzyme F420-1:gamma-L-glutamate ligase: ML5_1199.
6) Coenzyme F420-1 <=> Coenzyme F420. Coenzyme F420-1 + GTP + L-Glutamate <=> Coenzyme F420 + GDP + Orthophosphate (R09400, EC 6.3.2.34). Catalysed by coenzyme F420-0:L-glutamate ligase / coenzyme F420-1:gamma-L-glutamate ligase: ML5_1199.

[Thiamine biosynthesis, prokaryotes, AIR (+ DXP/glycine) => TMP/TPP (module M00895, partly present)]
1) Sulfur-carrier protein <=> Adenylyl-[sulfur-carrier protein]. Reaction R07459. No gene is listed for this step.
2) Adenylyl-[sulfur-carrier protein] <=> Thiocarboxy-[sulfur-carrier protein]. Reaction R07461. No gene is listed for this step.
3) New starting compound: Glycine <=> Iminoglycine. Glycine + Oxygen <=> Iminoglycine + Hydrogen peroxide (R07463, EC 1.4.3.19). Catalysed by glycine oxidase: ML5_0579.
4) 1-Deoxy-D-xylulose 5-phosphate + Iminoglycine + Thiocarboxy-[sulfur-carrier protein] <=> 2-[(2R,5Z)-2-Carboxy-4-methylthiazol-5(2H)-ylidene]ethyl phosphate. 1-Deoxy-D-xylulose 5-phosphate + Iminoglycine + Thiocarboxy-[sulfur-carrier protein] <=> 2-[(2R,5Z)-2-Carboxy-4-methylthiazol-5(2H)-ylidene]ethyl phosphate + Sulfur-carrier protein + 2 H2O (R10247, EC 2.8.1.10). Catalysed by thiazole synthase: ML5_0577.
5) 2-[(2R,5Z)-2-Carboxy-4-methylthiazol-5(2H)-ylidene]ethyl phosphate <=> 2-(2-Carboxy-4-methylthiazol-5-yl)ethyl phosphate. Reaction R09977. No gene is listed for this step.
6) New starting compound: Aminoimidazole ribotide <=> 4-Amino-2-methyl-5-(phosphooxymethyl)pyrimidine. Aminoimidazole ribotide + S-Adenosyl-L-methionine <=> 4-Amino-2-methyl-5-(phosphooxymethyl)pyrimidine + 5'-Deoxyadenosine + L-Methionine + Formate + CO (R03472, EC 4.1.99.17). Catalysed by phosphomethylpyrimidine synthase: ML5_0575.
7) 4-Amino-2-methyl-5-(phosphooxymethyl)pyrimidine <=> 4-Amino-5-hydroxymethyl-2-methylpyrimidine diphosphate. ATP + 4-Amino-2-methyl-5-(phosphooxymethyl)pyrimidine <=> ADP + 4-Amino-5-hydroxymethyl-2-methylpyrimidine diphosphate (R04509, EC 2.7.4.7). Catalysed by hydroxymethylpyrimidine kinase / phosphomethylpyrimidine kinase / thiamine-phosphate diphosphorylase: ML5_0576.
8) 4-Amino-5-hydroxymethyl-2-methylpyrimidine diphosphate + 2-(2-Carboxy-4-methylthiazol-5-yl)ethyl phosphate <=> Thiamin monophosphate. 4-Amino-5-hydroxymethyl-2-methylpyrimidine diphosphate + 2-(2-Carboxy-4-methylthiazol-5-yl)ethyl phosphate <=> Thiamin monophosphate + Diphosphate + CO2 (R10712, EC 2.5.1.3). Catalysed by thiamine-phosphate pyrophosphorylase: ML5_0580; hydroxymethylpyrimidine kinase / phosphomethylpyrimidine kinase / thiamine-phosphate diphosphorylase: ML5_0576.
9) Thiamin monophosphate <=> Thiamin diphosphate. ATP + Thiamin monophosphate <=> ADP + Thiamin diphosphate (R00617, EC 2.7.4.16). Catalysed by thiamine-monophosphate kinase: ML5_1593.

[Ubiquinone biosynthesis, prokaryotes, chorismate (+ polyprenyl-PP) => ubiquinol (module M00117, partly present)]
1) Chorismate <=> 4-Hydroxybenzoate. Reaction R01302. No gene is listed for this step.
2) 4-Hydroxybenzoate + all-trans-Polyprenyl diphosphate <=> 4-Hydroxy-3-polyprenylbenzoate. all-trans-Polyprenyl diphosphate + 4-Hydroxybenzoate <=> 4-Hydroxy-3-polyprenylbenzoate + Diphosphate (R05000, EC 2.5.1.39). Catalysed by 4-hydroxybenzoate polyprenyltransferase: ML5_0322.
3) 4-Hydroxy-3-polyprenylbenzoate <=> 2-Polyprenylphenol. 2-Polyprenylphenol + CO2 <=> 4-Hydroxy-3-polyprenylbenzoate (R04985, EC 4.1.1.98). Catalysed by 4-hydroxy-3-polyprenylbenzoate decarboxylase: ML5_0321; flavin prenyltransferase: ML5_0324.
4) 2-Polyprenylphenol <=> 2-Polyprenyl-6-hydroxyphenol. Reaction R08768. No gene is listed for this step.
5) 2-Polyprenyl-6-hydroxyphenol <=> 2-Polyprenyl-6-methoxyphenol. 2-Polyprenyl-6-hydroxyphenol + S-Adenosyl-L-methionine <=> 2-Polyprenyl-6-methoxyphenol + S-Adenosyl-L-homocysteine (R08769, EC 2.1.1.222). Catalysed by 2-polyprenyl-6-hydroxyphenyl methylase / 3-demethylubiquinone-9 3-methyltransferase: ML5_2655.
6) 2-Polyprenyl-6-methoxyphenol <=> 2-Methoxy-6-all-trans-polyprenyl-1,4-benzoquinol. Reaction R12658. No gene is listed for this step.
7) 2-Methoxy-6-all-trans-polyprenyl-1,4-benzoquinol <=> 5-Methoxy-2-methyl-3-(all-trans-polyprenyl)benzene-1,4-diol. S-Adenosyl-L-methionine + 2-Methoxy-6-all-trans-polyprenyl-1,4-benzoquinol <=> S-Adenosyl-L-homocysteine + 5-Methoxy-2-methyl-3-(all-trans-polyprenyl)benzene-1,4-diol (R09737, EC 2.1.1.201). Catalysed by demethylmenaquinone methyltransferase / 2-methoxy-6-polyprenyl-1,4-benzoquinol methylase: ML5_0367.
8) 5-Methoxy-2-methyl-3-(all-trans-polyprenyl)benzene-1,4-diol <=> 3-Demethylubiquinol. Reaction R12067. No gene is listed for this step.
9) 3-Demethylubiquinol <=> Ubiquinol. S-Adenosyl-L-methionine + 3-Demethylubiquinol <=> S-Adenosyl-L-homocysteine + Ubiquinol (R12657, EC 2.1.1.64). Catalysed by 2-polyprenyl-6-hydroxyphenyl methylase / 3-demethylubiquinone-9 3-methyltransferase: ML5_2655.

[Trans-cinnamate degradation, trans-cinnamate => acetyl-CoA (module M00545, partly present)]
1) trans-Cinnamate <=> cis-3-(3-Carboxyethenyl)-3,5-cyclohexadiene-1,2-diol. trans-Cinnamate + Oxygen + NADH + H+ <=> cis-3-(3-Carboxyethenyl)-3,5-cyclohexadiene-1,2-diol + NAD+ (R06783, EC 1.14.12.19). Catalysed by 3-phenylpropionate/trans-cinnamate dioxygenase ferredoxin component: ML5_3987.
2) cis-3-(3-Carboxyethenyl)-3,5-cyclohexadiene-1,2-diol <=> trans-2,3-Dihydroxycinnamate. Reaction R06785. No gene is listed for this step.
3) From the substrate of step 1: trans-Cinnamate <=> trans-3-Hydroxycinnamate. Reaction R06781. No gene is listed for this step.
4) trans-3-Hydroxycinnamate <=> trans-2,3-Dihydroxycinnamate. trans-3-Hydroxycinnamate + Oxygen + NADH + H+ <=> trans-2,3-Dihydroxycinnamate + H2O + NAD+ (R06787, EC 1.14.13.127). Catalysed by 3-(3-hydroxy-phenyl)propionate hydroxylase: ML5_4551.
5) trans-2,3-Dihydroxycinnamate <=> 2-Hydroxy-6-ketononatrienedioate. Reaction R06788. No gene is listed for this step.
6) 2-Hydroxy-6-ketononatrienedioate <=> 2-Hydroxy-2,4-pentadienoate. Reaction R06789. No gene is listed for this step.
7) 2-Hydroxy-2,4-pentadienoate <=> 4-Hydroxy-2-oxopentanoate. 2-Hydroxy-2,4-pentadienoate + H2O <=> 4-Hydroxy-2-oxopentanoate (R02601, EC 4.2.1.80). Catalysed by 2-keto-4-pentenoate hydratase: ML5_3355.
8) 4-Hydroxy-2-oxopentanoate <=> Acetaldehyde. Acetaldehyde + Pyruvate <=> 4-Hydroxy-2-oxopentanoate (R00750, EC 4.1.3.39). Catalysed by 4-hydroxy 2-oxovalerate aldolase: ML5_3357.
9) Acetaldehyde <=> Acetyl-CoA. Acetaldehyde + CoA + NAD+ <=> Acetyl-CoA + NADH + H+ (R00228, EC 1.2.1.10). Catalysed by acetaldehyde dehydrogenase: ML5_3356.

[Trehalose biosynthesis, D-glucose-1P => trehalose (module M00565, partly present)]
1) D-Glucose 1-phosphate <=> ADP-glucose. Reaction R00948 (ML5_2217), as in step 3 of module M00854.
2) ADP-glucose <=> Amylose. Reaction R02421. No gene is listed for this step.
3) Amylose <=> Starch. Reaction R02110 (ML5_2213), as in step 5 of module M00854.
4) Starch <=> Maltodextrin. Starch + n H2O <=> (n+1) Maltodextrin (R11261, EC 3.2.1.68). Catalysed by isoamylase: ML5_5547.
5) Maltodextrin <=> 1-alpha-D-[(1->4)-alpha-D-Glucosyl](n-1)-alpha-D-glucopyranoside (R01824, EC 5.4.99.15). Catalysed by (1->4)-alpha-D-glucan 1-alpha-D-glucosylmutase: ML5_5546.
6) 1-alpha-D-[(1->4)-alpha-D-Glucosyl](n-1)-alpha-D-glucopyranoside <=> alpha,alpha-Trehalose. 1-alpha-D-[(1->4)-alpha-D-Glucosyl](n-1)-alpha-D-glucopyranoside + H2O <=> alpha,alpha-Trehalose + Maltodextrin (R11256, EC 3.2.1.141). Catalysed by maltooligosyltrehalose trehalohydrolase: ML5_5545.

[Tyrosine degradation, tyrosine => homogentisate (module M00044, partly present)]
1) L-Tyrosine <=> 3-(4-Hydroxyphenyl)pyruvate. L-Tyrosine + 2-Oxoglutarate <=> 3-(4-Hydroxyphenyl)pyruvate + L-Glutamate (R00734, EC 2.6.1.9). Catalysed by histidinol-phosphate aminotransferase: ML5_2673, ML5_3335, ML5_3849, ML5_4688.
2) 3-(4-Hydroxyphenyl)pyruvate <=> Homogentisate. 3-(4-Hydroxyphenyl)pyruvate + Oxygen <=> Homogentisate + CO2 (R02521, EC 1.13.11.27). Catalysed by 4-hydroxyphenylpyruvate dioxygenase: ML5_2676.
3) Homogentisate <=> 4-Maleylacetoacetate. Homogentisate + Oxygen <=> 4-Maleylacetoacetate (R02519, EC 1.13.11.5). Catalysed by homogentisate 1,2-dioxygenase: ML5_2667.
4) 4-Maleylacetoacetate <=> 4-Fumarylacetoacetate. Reaction R03181. No gene is listed for this step.
5) 4-Fumarylacetoacetate <=> Acetoacetate + Fumarate. Acetoacetate + Fumarate <=> 4-Fumarylacetoacetate + H2O (R01364, EC 3.7.1.2). Catalysed by fumarylacetoacetase: ML5_2669.

[Fatty acid biosynthesis, initiation (module M00082, partly present)]
1) Acetyl-CoA <=> Malonyl-CoA. ATP + Acetyl-CoA + HCO3- <=> ADP + Orthophosphate + Malonyl-CoA (R00742, EC 6.4.1.2). Catalysed by acetyl-CoA carboxylase, biotin carboxylase subunit: ML5_0058, ML5_4896; acetyl-CoA carboxylase biotin carboxyl carrier protein: ML5_3040, ML5_4895; acetyl-CoA/propionyl-CoA/long-chain acyl-CoA carboxylase, biotin carboxylase, biotin carboxyl carrier protein: ML5_1073.
2) Malonyl-CoA <=> Malonyl-[acyl-carrier protein]. Malonyl-CoA + Acyl-carrier protein <=> CoA + Malonyl-[acyl-carrier protein] (R01626, EC 2.3.1.39). Catalysed by [acyl-carrier-protein] S-malonyltransferase: ML5_3585.
3) From the substrate of step 1: Acetyl-CoA <=> Acetyl-[acyl-carrier protein]. Reaction R01624. No gene is listed for this step.
4) Acetyl-[acyl-carrier protein] + Malonyl-[acyl-carrier protein] <=> Acetoacetyl-[acp]. Acetyl-[acyl-carrier protein] + Malonyl-[acyl-carrier protein] <=> Acetoacetyl-[acp] + CO2 + Acyl-carrier protein (R04355, EC 2.3.1.179). Catalysed by 3-oxoacyl-[acyl-carrier-protein] synthase II: ML5_3582, ML5_4674, ML5_4905, ML5_4908, ML5_5753.
  Alternative to steps 3-4: Acetyl-CoA + Malonyl-[acyl-carrier protein] <=> Acetoacetyl-[acp]. Acetyl-CoA + Malonyl-[acyl-carrier protein] <=> Acetoacetyl-[acp] + CoA + CO2 (R10707, EC 2.3.1.180). Catalysed by 3-oxoacyl-[acyl-carrier-protein] synthase III: ML5_3584, ML5_4556, ML5_4559, ML5_4690, ML5_5747.

[Molybdenum cofactor biosynthesis, GTP => molybdenum cofactor (module M00880, partly present)]
1) GTP <=> (8S)-3',8-Cyclo-7,8-dihydroguanosine 5'-triphosphate. GTP + S-Adenosyl-L-methionine + Reduced acceptor <=> (8S)-3',8-Cyclo-7,8-dihydroguanosine 5'-triphosphate + 5'-Deoxyadenosine + L-Methionine + Acceptor (R09394, EC 4.1.99.22). Catalysed by GTP 3',8-cyclase: ML5_6203.
2) (8S)-3',8-Cyclo-7,8-dihydroguanosine 5'-triphosphate <=> Precursor Z. (8S)-3',8-Cyclo-7,8-dihydroguanosine 5'-triphosphate + H2O <=> Precursor Z + Diphosphate (R11372, EC 4.6.1.17). Catalysed by cyclic pyranopterin monophosphate synthase: ML5_6217.
3) Precursor Z <=> Molybdopterin. Precursor Z + 2 Thiocarboxy-[sulfur-carrier protein] <=> Molybdopterin + 2 Sulfur-carrier protein (R09395, EC 2.8.1.12). Catalysed by molybdopterin synthase catalytic subunit: ML5_6214.
4) Molybdopterin <=> Adenylated molybdopterin. Reaction R09726. No gene is listed for this step.
5) Adenylated molybdopterin <=> Molybdoenzyme molybdenum cofactor. Adenylated molybdopterin + Molybdate <=> Molybdoenzyme molybdenum cofactor + AMP + H2O (R09735, EC 2.10.1.1). Catalysed by molybdopterin molybdotransferase: ML5_0956, ML5_4455, ML5_6215.

[Adenine ribonucleotide degradation, AMP => Urate (module M00958, partly present)]
1) AMP <=> IMP. Reaction R00181. No gene is listed for this step.
2) IMP <=> Inosine. IMP + H2O <=> Inosine + Orthophosphate (R01126, EC 3.1.3.5). Catalysed by 5'-nucleotidase: ML5_2561; 5'-nucleotidase: ML5_4065; 5'/3'-nucleotidase: ML5_2130.
3) From the substrate of step 1: AMP <=> Adenosine. AMP + H2O <=> Adenosine + Orthophosphate (R00183, EC 3.1.3.5). Catalysed by 5'-nucleotidase: ML5_2561; 5'-nucleotidase: ML5_4065; 5'/3'-nucleotidase: ML5_2130.
4) Adenosine <=> Inosine. Adenosine + H2O <=> Inosine + Ammonia (R01560, EC 3.5.4.4). Catalysed by adenosine deaminase: ML5_1029.
5) Inosine <=> Hypoxanthine. Inosine + Orthophosphate <=> Hypoxanthine + alpha-D-Ribose 1-phosphate (R01863, EC 2.4.2.1). Catalysed by purine-nucleoside phosphorylase: ML5_2534.
6) Hypoxanthine <=> Xanthine. Reaction R01768 or R01769. No gene is listed for this step.
7) Xanthine <=> Urate. Reaction R02103 or R02107. No gene is listed for this step.

[Ergothioneine biosynthesis, bacteria, histidine => ergothioneine (module M01062, partly present)]
1) L-Glutamate + L-Cysteine <=> gamma-L-Glutamyl-L-cysteine. ATP + L-Glutamate + L-Cysteine <=> ADP + Orthophosphate + gamma-L-Glutamyl-L-cysteine (R00894, EC 6.3.2.2). Catalysed by glutamate---cysteine ligase: ML5_4983; glutamate---cysteine ligase / carboxylate-amine ligase: ML5_3100, ML5_5702.
2) New starting compound: L-Histidine <=> Hercynine. L-Histidine + 3 S-Adenosyl-L-methionine + H+ <=> Hercynine + 3 S-Adenosyl-L-homocysteine (R01169, EC 2.1.1.44). Catalysed by L-histidine Nalpha-methyltransferase: ML5_4986.
3) gamma-L-Glutamyl-L-cysteine + Hercynine <=> gamma-L-Glutamyl-S-(hercyn-2-yl)-L-cysteine S-oxide. Hercynine + gamma-L-Glutamyl-L-cysteine + Oxygen <=> gamma-L-Glutamyl-S-(hercyn-2-yl)-L-cysteine S-oxide + H2O (R11013, EC 1.14.99.50). Catalysed by gamma-glutamyl hercynylcysteine S-oxide synthase: ML5_4984.
4) gamma-L-Glutamyl-S-(hercyn-2-yl)-L-cysteine S-oxide <=> S-(Hercyn-2-yl)-L-cysteine S-oxide. gamma-L-Glutamyl-S-(hercyn-2-yl)-L-cysteine S-oxide + H2O <=> S-(Hercyn-2-yl)-L-cysteine S-oxide + L-Glutamate (R11021, EC 3.5.1.118). Catalysed by gamma-glutamyl hercynylcysteine S-oxide hydrolase: ML5_4985.
5) S-(Hercyn-2-yl)-L-cysteine S-oxide <=> Ergothioneine. Reaction R11023. No gene is listed for this step.

[Phenylalanine biosynthesis, chorismate => phenylpyruvate => phenylalanine (module M00024, partly present)]
1) Chorismate <=> Prephenate (R01715, EC 5.4.99.5). Catalysed by chorismate mutase: ML5_0496.
2) Prephenate <=> Phenylpyruvate. Prephenate <=> Phenylpyruvate + H2O + CO2 (R01373, EC 4.2.1.51). Catalysed by prephenate dehydratase: ML5_6184.
3) Phenylpyruvate <=> L-Phenylalanine. L-Phenylalanine + 2-Oxoglutarate <=> Phenylpyruvate + L-Glutamate (R00694, EC 2.6.1.9). Catalysed by histidinol-phosphate aminotransferase: ML5_2673, ML5_3335, ML5_3849, ML5_4688.

[GABA (gamma-Aminobutyrate) shunt (module M00027, partly present)]
1) L-Glutamate <=> 4-Aminobutanoate. Reaction R00261. No gene is listed for this step.
2) 4-Aminobutanoate <=> Succinate semialdehyde. 4-Aminobutanoate + 2-Oxoglutarate <=> Succinate semialdehyde + L-Glutamate (R01648, EC 2.6.1.19). Catalysed by 4-aminobutyrate aminotransferase: ML5_4086; 4-aminobutyrate aminotransferase / (S)-3-amino-2-methylpropionate transaminase / 5-aminovalerate transaminase: ML5_1230.
3) Succinate semialdehyde <=> Succinate. Succinate semialdehyde + NAD+ + H2O <=> Succinate + NADH + H+ (R00713, EC 1.2.1.16). Catalysed by succinate-semialdehyde dehydrogenase / glutarate-semialdehyde dehydrogenase: ML5_2292. Alternatively: Succinate semialdehyde + NADP+ + H2O <=> Succinate + NADPH + H+ (R00714, EC 1.2.1.16, 1.2.1.79). Catalysed by succinate-semialdehyde dehydrogenase / glutarate-semialdehyde dehydrogenase: ML5_2292.

[ADP-LDmanHep biosynthesis, sedoheptulose-7P => ADP-LDmanHep (module M00064, partly present)]
1) Sedoheptulose 7-phosphate <=> D-glycero-beta-D-manno-Heptose 7-phosphate (R05645, EC 5.3.1.28). Catalysed by D-sedoheptulose 7-phosphate isomerase: ML5_2335.
2) D-glycero-beta-D-manno-Heptose 7-phosphate <=> D-glycero-beta-D-manno-Heptose 1,7-bisphosphate. ATP + D-glycero-beta-D-manno-Heptose 7-phosphate <=> ADP + D-glycero-beta-D-manno-Heptose 1,7-bisphosphate (R05646, EC 2.7.1.167). Catalysed by D-beta-D-heptose 7-phosphate kinase / D-beta-D-heptose 1-phosphate adenosyltransferase: ML5_0446, ML5_2336.
3) D-glycero-beta-D-manno-Heptose 1,7-bisphosphate <=> D-glycero-beta-D-manno-Heptose 1-phosphate. Reaction R05647. No gene is listed for this step.
4) D-glycero-beta-D-manno-Heptose 1-phosphate <=> ADP-D-glycero-beta-D-manno-heptose. ATP + D-glycero-beta-D-manno-Heptose 1-phosphate <=> Diphosphate + ADP-D-glycero-beta-D-manno-heptose (R05644, EC 2.7.7.70). Catalysed by D-beta-D-heptose 7-phosphate kinase / D-beta-D-heptose 1-phosphate adenosyltransferase: ML5_0446, ML5_2336.
5) ADP-D-glycero-beta-D-manno-heptose <=> ADP-L-glycero-beta-D-manno-heptose. Reaction R05176. No gene is listed for this step.

[C1-unit interconversion, prokaryotes (module M00140, partly present)]
1) Tetrahydrofolate <=> 5,10-Methylenetetrahydrofolate. 5,10-Methylenetetrahydrofolate + Glycine + H2O <=> Tetrahydrofolate + L-Serine (R00945, EC 2.1.2.1). Catalysed by glycine hydroxymethyltransferase: ML5_3170, ML5_4368, ML5_4926.
2) 5,10-Methylenetetrahydrofolate <=> 5,10-Methenyltetrahydrofolate. 5,10-Methylenetetrahydrofolate + NADP+ <=> 5,10-Methenyltetrahydrofolate + NADPH (R01220, EC 1.5.1.5). Catalysed by methylenetetrahydrofolate dehydrogenase (NADP+) / methenyltetrahydrofolate cyclohydrolase: ML5_0477, ML5_5193.
3) 5,10-Methenyltetrahydrofolate <=> 10-Formyltetrahydrofolate. 5,10-Methenyltetrahydrofolate + H2O <=> 10-Formyltetrahydrofolate + H+ (R01655, EC 3.5.4.9). Catalysed by methylenetetrahydrofolate dehydrogenase (NADP+) / methenyltetrahydrofolate cyclohydrolase: ML5_0477, ML5_5193.
4) 10-Formyltetrahydrofolate <=> Tetrahydrofolate. Reaction R00943. No gene is listed for this step.

[Histidine degradation, histidine => N-formiminoglutamate => glutamate (module M00045, partly present)]
1) L-Histidine <=> Urocanate. L-Histidine <=> Urocanate + Ammonia (R01168, EC 4.3.1.3). Catalysed by histidine ammonia-lyase: ML5_1425.
2) Urocanate <=> 4-Imidazolone-5-propanoate. 4-Imidazolone-5-propanoate <=> Urocanate + H2O (R02914, EC 4.2.1.49). Catalysed by urocanate hydratase: ML5_1429.
3) 4-Imidazolone-5-propanoate <=> N-Formimino-L-glutamate. 4-Imidazolone-5-propanoate + H2O <=> N-Formimino-L-glutamate (R02288, EC 3.5.2.7). Catalysed by imidazolonepropionase: ML5_1426.
4) N-Formimino-L-glutamate <=> N-Formyl-L-glutamate. Reaction R02286. No gene is listed for this step.
5) N-Formyl-L-glutamate <=> L-Glutamate. Reaction R00525. No gene is listed for this step.

[Assimilatory sulfate reduction, sulfate => H2S (module M00176, partly present)]
1) Sulfate <=> Adenylyl sulfate. ATP + Sulfate <=> Diphosphate + Adenylyl sulfate (R00529, EC 2.7.7.4). Catalysed by sulfate adenylyltransferase subunit 1: ML5_1001; sulfate adenylyltransferase subunit 2: ML5_1000; sulfate adenylyltransferase: ML5_0471.
2) Adenylyl sulfate <=> 3'-Phosphoadenylyl sulfate. Reaction R00509. No gene is listed for this step.
3) 3'-Phosphoadenylyl sulfate <=> Sulfite. Thioredoxin + 3'-Phosphoadenylyl sulfate <=> Thioredoxin disulfide + Sulfite + Adenosine 3',5'-bisphosphate (R02021, EC 1.8.4.8). Catalysed by phosphoadenosine phosphosulfate reductase: ML5_3050.
4) Sulfite <=> Hydrogen sulfide. Hydrogen sulfide + 6 Oxidized ferredoxin + 3 H2O <=> Sulfite + 6 Reduced ferredoxin + 6 H+ (R00859, EC 1.8.7.1). Catalysed by sulfite reductase (ferredoxin): ML5_3048.

[Denitrification, nitrate => nitrogen (module M00529, partly present)]
1) Nitrate <=> Nitrite. Reaction R00798 (ML5_0560, ML5_4459, ML5_4458, ML5_0559, ML5_4456), as in step 1 of module M00530.
2) Nitrite <=> Nitric oxide. Nitric oxide + H2O + Ferricytochrome c <=> Nitrite + Ferrocytochrome c + H+ (R00783, EC 1.7.2.1). Catalysed by nitrite reductase (NO-forming): ML5_4465. Alternatively: Nitric oxide + H2O + Oxidized azurin <=> Nitrite + Reduced azurin + H+ (R00785, EC 1.7.2.1). Catalysed by nitrite reductase (NO-forming): ML5_4465.
3) Nitric oxide <=> Nitrous oxide. Reaction R00294. No gene is listed for this step.
4) Nitrous oxide <=> Nitrogen. Reaction R02804. No gene is listed for this step.

[Isoleucine biosynthesis, pyruvate => 2-oxobutanoate (module M00535, partly present)]
1) Pyruvate <=> (R)-2-Methylmalate. Reaction R07399. No gene is listed for this step.
2) (R)-2-Methylmalate <=> 2-Methylmaleate. (R)-2-Methylmalate <=> 2-Methylmaleate + H2O (R03896, EC 4.2.1.35). Catalysed by 3-isopropylmalate/(R)-2-methylmalate dehydratase large subunit: ML5_1575; 3-isopropylmalate/(R)-2-methylmalate dehydratase small subunit: ML5_1576.
3) 2-Methylmaleate <=> D-erythro-3-Methylmalate. 2-Methylmaleate + H2O <=> D-erythro-3-Methylmalate (R03898, EC 4.2.1.35). Catalysed by 3-isopropylmalate/(R)-2-methylmalate dehydratase large subunit: ML5_1575; 3-isopropylmalate/(R)-2-methylmalate dehydratase small subunit: ML5_1576.
4) D-erythro-3-Methylmalate <=> 2-Oxobutanoate. 2-Oxobutanoate + CO2 + NADH + H+ <=> D-erythro-3-Methylmalate + NAD+ (R00994, EC 1.1.1.85). Catalysed by 3-isopropylmalate dehydrogenase: ML5_1554, ML5_3221.

[dTDP-L-mycarose biosynthesis (module M00798, partly present)]
1) dTDP-4-oxo-6-deoxy-D-glucose <=> dTDP-3,4-dioxo-2,6-dideoxy-D-glucose. dTDP-4-oxo-6-deoxy-D-glucose <=> dTDP-3,4-dioxo-2,6-dideoxy-D-glucose + H2O (R05518, EC 4.2.1.159). Catalysed by dTDP-4-dehydro-6-deoxy-alpha-D-glucopyranose 2,3-dehydratase: ML5_4434.
2) dTDP-3,4-dioxo-2,6-dideoxy-D-glucose <=> dTDP-4-oxo-2,6-dideoxy-D-allose. dTDP-3,4-dioxo-2,6-dideoxy-D-glucose + NADPH + H+ <=> dTDP-4-oxo-2,6-dideoxy-D-allose + NADP+ (R11051, EC 1.1.1.-). Catalysed by NDP-hexose C3-ketoreductase / dTDP-4-oxo-2-deoxy-alpha-D-pentos-2-ene 2,3-reductase: ML5_0703.
3) dTDP-4-oxo-2,6-dideoxy-D-allose <=> dTDP-3-methyl-4-oxo-2,6-dideoxy-D-glucose. Reaction R08933. No gene is listed for this step.
4) dTDP-3-methyl-4-oxo-2,6-dideoxy-D-glucose <=> dTDP-3-methyl-4-oxo-2,6-dideoxy-L-allose (R08934, EC 5.1.3.-). Catalysed by 5-epimerase: ML5_4416.
5) dTDP-3-methyl-4-oxo-2,6-dideoxy-L-allose <=> dTDP-L-mycarose. Reaction R06436. No gene is listed for this step.

[dTDP-L-megosamine biosynthesis (module M00800, partly present)]
1) dTDP-4-oxo-6-deoxy-D-glucose <=> dTDP-3,4-dioxo-2,6-dideoxy-D-glucose. Reaction R05518 (ML5_4434), as in step 1 of module M00798.
2) dTDP-3,4-dioxo-2,6-dideoxy-D-glucose <=> dTDP-3-amino-2,3,6-trideoxy-4-keto-D-glucose. dTDP-3,4-dioxo-2,6-dideoxy-D-glucose + L-Glutamate <=> dTDP-3-amino-2,3,6-trideoxy-4-keto-D-glucose + 2-Oxoglutarate (R06631, EC 2.6.1.-). Catalysed by dTDP-3-amino-2,3,6-trideoxy-4-keto-D-glucose/dTDP-3-amino-3,4,6-trideoxy-alpha-D-glucose/dTDP-2,6-dideoxy-D-kanosamine transaminase: ML5_4433.
3) dTDP-3-amino-2,3,6-trideoxy-4-keto-D-glucose <=> dTDP-3-N,N-dimethylamino-2,3,6-trideoxy-4-keto-D-glucose. Reaction R11045. No gene is listed for this step.
4) dTDP-3-N,N-dimethylamino-2,3,6-trideoxy-4-keto-D-glucose <=> dTDP-3-N,N-dimethylamino-4-oxo-2,3,6-trideoxy-L-allose (R11046, EC 5.1.3.-). Catalysed by 5-epimerase: ML5_4416.
5) dTDP-3-N,N-dimethylamino-4-oxo-2,3,6-trideoxy-L-allose <=> dTDP-L-megosamine. Reaction R11047. No gene is listed for this step.

[Thiamine salvage pathway, HMP/HET => TMP (module M00899, partly present)]
1) 5-(2-Hydroxyethyl)-4-methylthiazole <=> 4-Methyl-5-(2-phosphooxyethyl)thiazole. Reaction R04448. No gene is listed for this step.
2) New starting compound: 4-Amino-5-hydroxymethyl-2-methylpyrimidine <=> 4-Amino-2-methyl-5-(phosphooxymethyl)pyrimidine. ATP + 4-Amino-5-hydroxymethyl-2-methylpyrimidine <=> ADP + 4-Amino-2-methyl-5-(phosphooxymethyl)pyrimidine (R03471, EC 2.7.1.49). Catalysed by hydroxymethylpyrimidine kinase / phosphomethylpyrimidine kinase / thiamine-phosphate diphosphorylase: ML5_0576.
3) 4-Amino-2-methyl-5-(phosphooxymethyl)pyrimidine <=> 4-Amino-5-hydroxymethyl-2-methylpyrimidine diphosphate. Reaction R04509 (ML5_0576), as in step 7 of module M00895.
4) 4-Amino-5-hydroxymethyl-2-methylpyrimidine diphosphate + 4-Methyl-5-(2-phosphooxyethyl)thiazole <=> Thiamin monophosphate. 4-Amino-5-hydroxymethyl-2-methylpyrimidine diphosphate + 4-Methyl-5-(2-phosphooxyethyl)thiazole <=> Diphosphate + Thiamin monophosphate (R03223, EC 2.5.1.3). Catalysed by thiamine-phosphate pyrophosphorylase: ML5_0580; hydroxymethylpyrimidine kinase / phosphomethylpyrimidine kinase / thiamine-phosphate diphosphorylase: ML5_0576.

[Serine biosynthesis, glycerate-3P => serine (module M00020, partly present)]
1) 3-Phospho-D-glycerate <=> 3-Phosphonooxypyruvate. 3-Phospho-D-glycerate + NAD+ <=> 3-Phosphonooxypyruvate + NADH + H+ (R01513, EC 1.1.1.95). Catalysed by D-3-phosphoglycerate dehydrogenase / 2-oxoglutarate reductase: ML5_1551.
2) 3-Phosphonooxypyruvate <=> O-Phospho-L-serine. O-Phospho-L-serine + 2-Oxoglutarate <=> 3-Phosphonooxypyruvate + L-Glutamate (R04173, EC 2.6.1.52). Catalysed by phosphoserine aminotransferase: ML5_0705.
3) O-Phospho-L-serine <=> L-Serine. Reaction R00582. No gene is listed for this step.

[Polyamine biosynthesis, arginine => agmatine => putrescine => spermidine (module M00133, partly present)]
1) L-Arginine <=> Agmatine. Reaction R00566. No gene is listed for this step.
2) Agmatine <=> Putrescine. Agmatine + H2O <=> Putrescine + Urea (R01157, EC 3.5.3.11). Catalysed by agmatinase: ML5_1218.
3) New starting compound: S-Adenosyl-L-methionine <=> S-Adenosylmethioninamine. Reaction R00178. No gene is listed for this step.
4) S-Adenosylmethioninamine + Putrescine <=> Spermidine. S-Adenosylmethioninamine + Putrescine <=> 5'-Methylthioadenosine + Spermidine (R01920, EC 2.5.1.16). Catalysed by spermidine synthase: ML5_0156.

[Guanine ribonucleotide degradation, GMP => Urate (module M00959, partly present)]
1) GMP <=> Guanosine. GMP + H2O <=> Guanosine + Orthophosphate (R01227, EC 3.1.3.5). Catalysed by 5'-nucleotidase: ML5_2561; 5'-nucleotidase: ML5_4065; 5'/3'-nucleotidase: ML5_2130.
2) Guanosine <=> Guanine. Guanosine + Orthophosphate <=> Guanine + alpha-D-Ribose 1-phosphate (R02147, EC 2.4.2.1). Catalysed by purine-nucleoside phosphorylase: ML5_2534.
3) Guanine <=> Xanthine. Reaction R01676. No gene is listed for this step.
4) Xanthine <=> Urate. Reaction R02103 or R02107. No gene is listed for this step.

[UDP-MurNAc biosynthesis, anhMurNAc => UDP-MurNAc (module M00996, partly present)]
1) 1,6-Anhydro-N-acetyl-beta-muramate <=> N-Acetylmuramic acid 6-phosphate. ATP + 1,6-Anhydro-N-acetyl-beta-muramate + H2O <=> ADP + N-Acetylmuramic acid 6-phosphate (R12755, EC 2.7.1.170). Catalysed by anhydro-N-acetylmuramic acid kinase: ML5_1865.
2) N-Acetylmuramic acid 6-phosphate <=> N-Acetylmuramate. Reaction R11785. No gene is listed for this step.
3) N-Acetylmuramate <=> N-Acetylmuramic acid alpha-1-phosphate. Reaction R11024. No gene is listed for this step.
4) N-Acetylmuramic acid alpha-1-phosphate <=> UDP-N-acetylmuramate. N-Acetylmuramic acid alpha-1-phosphate + UTP <=> UDP-N-acetylmuramate + Diphosphate (R11025, EC 2.7.7.99). Catalysed by N-acetyl-alpha-D-muramate 1-phosphate uridylyltransferase: ML5_3743.

[Zeaxanthin biosynthesis, lycopene => beta-carotene => zeaxanthin (module M01045, partly present)]
1) Lycopene <=> gamma-Carotene (R05341, EC 5.5.1.19). Catalysed by lycopene beta-cyclase: ML5_5108.
2) gamma-Carotene <=> beta-Carotene (R03824, EC 5.5.1.19). Catalysed by lycopene beta-cyclase: ML5_5108.
3) beta-Carotene => beta-Cryptoxanthin. Reaction R07558. No gene is listed for this step.
4) beta-Cryptoxanthin => Zeaxanthin. Reaction R07559. No gene is listed for this step.

[Further reactions]
  Acetoacetyl-[acp] <=> (3R)-3-Hydroxybutanoyl-[acyl-carrier protein]. (3R)-3-Hydroxybutanoyl-[acyl-carrier protein] + NADP+ <=> Acetoacetyl-[acp] + NADPH + H+ (R04533, EC 1.1.1.100). Catalysed by 3-oxoacyl-[acyl-carrier protein] reductase: ML5_0189, ML5_0927, ML5_2945, ML5_3108, ML5_3450, ML5_3554, ML5_4003, ML5_5665, ML5_5693, ML5_5930.
  Butyryl-[acp] + Malonyl-[acyl-carrier protein] <=> 3-Oxohexanoyl-[acp]. Butyryl-[acp] + Malonyl-[acyl-carrier protein] <=> 3-Oxohexanoyl-[acp] + CO2 + Acyl-carrier protein (R04952, EC 2.3.1.179). Catalysed by 3-oxoacyl-[acyl-carrier-protein] synthase II: ML5_3582, ML5_4674, ML5_4905, ML5_4908, ML5_5753.
  3-Oxohexanoyl-[acp] <=> (3R)-3-Hydroxyhexanoyl-[acyl-carrier protein]. (3R)-3-Hydroxyhexanoyl-[acyl-carrier protein] + NADP+ <=> 3-Oxohexanoyl-[acp] + NADPH + H+ (R04953, EC 1.1.1.100). Catalysed by 3-oxoacyl-[acyl-carrier protein] reductase: ML5_0189, ML5_0927, ML5_2945, ML5_3108, ML5_3450, ML5_3554, ML5_4003, ML5_5665, ML5_5693, ML5_5930.
  Hexanoyl-[acp] + Malonyl-[acyl-carrier protein] <=> 3-Oxooctanoyl-[acp]. Hexanoyl-[acp] + Malonyl-[acyl-carrier protein] <=> 3-Oxooctanoyl-[acp] + CO2 + Acyl-carrier protein (R04957, EC 2.3.1.179). Catalysed by 3-oxoacyl-[acyl-carrier-protein] synthase II: ML5_3582, ML5_4674, ML5_4905, ML5_4908, ML5_5753.
  3-Oxooctanoyl-[acp] <=> (3R)-3-Hydroxyoctanoyl-[acyl-carrier protein]. (3R)-3-Hydroxyoctanoyl-[acyl-carrier protein] + NADP+ <=> 3-Oxooctanoyl-[acp] + NADPH + H+ (R04536, EC 1.1.1.100). Catalysed by 3-oxoacyl-[acyl-carrier protein] reductase: ML5_0189, ML5_0927, ML5_2945, ML5_3108, ML5_3450, ML5_3554, ML5_4003, ML5_5665, ML5_5693, ML5_5930.
